One subsystem of bin.2.permissive (franciscozorrilla/metaGEM), a genome-scale metabolic model of an organism or community that the file does not name: 5 reactions and 2 genes.
The model file names no subsystems; reactions are grouped by the subsystem or pathway that their identifiers have in BiGG, VMH, KEGG or MetaCyc, so a group may be only a fragment of its pathway.

- Acetyl-CoA + Glyoxylate + H2O → Coenzyme A + H+ + L-Malate in the cytosol. Malate synthase (EC 2.3.3.9), no gene assigned.
- L-Malate + Nicotinamide adenine dinucleotide → CO2 + Nicotinamide adenine dinucleotide - reduced + Pyruvate in the cytosol. Malic enzyme (NAD) (EC 1.1.1.39), encoded by NODE_153_length_3731_cov_2_758161.
- L-Malate + Nicotinamide adenine dinucleotide phosphate → CO2 + Nicotinamide adenine dinucleotide phosphate - reduced + Pyruvate in the cytosol. Malic enzyme (NADP) (EC 1.1.1.40), encoded by NODE_153_length_3731_cov_2_758161.
- ATP + Oxaloacetate → ADP + CO2 + Phosphoenolpyruvate in the cytosol. Phosphoenolpyruvate carboxykinase (EC 4.1.1.49), encoded by NODE_77_length_4684_cov_2_670555.
- CO2 + H2O + Phosphoenolpyruvate → H+ + Oxaloacetate + Phosphate in the cytosol. Phosphoenolpyruvate carboxylase (EC 4.1.1.31), no gene assigned.

Subsystem: Anaplerotic Reactions